AGORA2 Streptococcus agalactiae FSL S3 023: Lysine metabolism
Organism: Streptococcus agalactiae FSL S3 023
6 reactions and 6 genes.

- N2-Acetyl-L-aminoadipyl-delta-phosphate + Nicotinamide adenine dinucleotide phosphate - reduced → N2-Acetyl-L-aminoadipate semialdehyde + Nicotinamide adenine dinucleotide phosphate + hydrogenphosphate in the cytosol. Lysine biosynthesis AAA pathway 2/AcetylCoA to Lysine, encoded by WP_000542448.1 or SAG0036_RS111635.
- 2-Oxoglutarate + N6-Acetyl-LL-2,6-diaminoheptanedioate ⇌ N Acetyl L 2 amino 6 oxopimelate + L-glutamate in the cytosol. Acetyl-L,L-diaminopimelate aminotransferase (EC 2.6.1.-), encoded by 1154794.3.1690.peg or 1154794.3.1691.peg.
- Water + Lysopine + Nicotinamide adenine dinucleotide phosphate ⇌ proton + L-lysine + Nicotinamide adenine dinucleotide phosphate - reduced + Pyruvate in the cytosol. N2-(D-1-carboxylethyl)-L-lysine:NADP+ oxidoreductase (L-lysine-forming), encoded by WP_001865901.1 or SAG0036_RS118045.
- L-Aspartate 4-semialdehyde + Pyruvate → 2,3-Dihydrodipicolinate + 2 Water + proton in the cytosol. dihydrodipicolinate synthase (EC 4.3.3.7), no gene assigned.
- 2,3-Dihydrodipicolinate + proton + Nicotinamide adenine dinucleotide phosphate - reduced → Nicotinamide adenine dinucleotide phosphate + 2,3,4,5-Tetrahydrodipicolinate in the cytosol. dihydrodipicolinate reductase (NADPH) (EC 1.3.1.26), no gene assigned.
- Water + proton + 2,3,4,5-Tetrahydrodipicolinate → L-2-Amino-6-oxopimelate in the cytosol. 2,3,4,5-Tetrahydrodipicolinate conversion to L-2-Amino-6-oxopimelate (spontaneous), no gene assigned.